Phospholipid transfer protein (gene PLTP, UniProt P55058, HMDBP02549, locus 20q13.12); also called Lipid transfer protein II (part 10 of 22)

Organism: Homo sapiens

Associated metabolites
PC(22:6(4Z,7Z,10Z,13Z,16Z,19Z)/6 keto-PGF1alpha); PC(22:6(4Z,7Z,10Z,13Z,16Z,19Z)/LTE4); PC(22:6(4Z,7Z,10Z,13Z,16Z,19Z)/PGD1); PC(22:6(4Z,7Z,10Z,13Z,16Z,19Z)/PGD2); PC(22:6(4Z,7Z,10Z,13Z,16Z,19Z)/PGE1); PC(22:6(4Z,7Z,10Z,13Z,16Z,19Z)/PGE2); PC(22:6(4Z,7Z,10Z,13Z,16Z,19Z)/PGF1alpha); PC(22:6(4Z,7Z,10Z,13Z,16Z,19Z)/PGF2alpha); PC(22:6(4Z,7Z,10Z,13Z,16Z,19Z)/PGJ2); PC(22:6(4Z,7Z,10Z,13Z,16Z,19Z)/TXB2); PC(22:6(4Z,7Z,11E,13Z,15E,19Z)-2OH(10S,17)/14:0); PC(22:6(4Z,7Z,11E,13Z,15E,19Z)-2OH(10S,17)/14:1(9Z)); PC(22:6(4Z,7Z,11E,13Z,15E,19Z)-2OH(10S,17)/15:0); PC(22:6(4Z,7Z,11E,13Z,15E,19Z)-2OH(10S,17)/16:0); PC(22:6(4Z,7Z,11E,13Z,15E,19Z)-2OH(10S,17)/16:1(9Z)); PC(22:6(4Z,7Z,11E,13Z,15E,19Z)-2OH(10S,17)/17:0); PC(22:6(4Z,7Z,11E,13Z,15E,19Z)-2OH(10S,17)/18:0); PC(22:6(4Z,7Z,11E,13Z,15E,19Z)-2OH(10S,17)/18:1(11Z)); PC(22:6(4Z,7Z,11E,13Z,15E,19Z)-2OH(10S,17)/18:1(9Z)); PC(22:6(4Z,7Z,11E,13Z,15E,19Z)-2OH(10S,17)/18:2(9Z,12Z)); PC(22:6(4Z,7Z,11E,13Z,15E,19Z)-2OH(10S,17)/18:3(6Z,9Z,12Z)); PC(22:6(4Z,7Z,11E,13Z,15E,19Z)-2OH(10S,17)/18:3(9Z,12Z,15Z)); PC(22:6(4Z,7Z,11E,13Z,15E,19Z)-2OH(10S,17)/18:4(6Z,9Z,12Z,15Z)); PC(22:6(4Z,7Z,11E,13Z,15E,19Z)-2OH(10S,17)/20:0); PC(22:6(4Z,7Z,11E,13Z,15E,19Z)-2OH(10S,17)/20:1(11Z)); PC(22:6(4Z,7Z,11E,13Z,15E,19Z)-2OH(10S,17)/20:2(11Z,14Z)); PC(22:6(4Z,7Z,11E,13Z,15E,19Z)-2OH(10S,17)/20:3(5Z,8Z,11Z)); PC(22:6(4Z,7Z,11E,13Z,15E,19Z)-2OH(10S,17)/20:3(8Z,11Z,14Z)); PC(22:6(4Z,7Z,11E,13Z,15E,19Z)-2OH(10S,17)/20:4(5Z,8Z,11Z,14Z)); PC(22:6(4Z,7Z,11E,13Z,15E,19Z)-2OH(10S,17)/20:4(8Z,11Z,14Z,17Z)); PC(22:6(4Z,7Z,11E,13Z,15E,19Z)-2OH(10S,17)/20:5(5Z,8Z,11Z,14Z,17Z)); PC(22:6(4Z,7Z,11E,13Z,15E,19Z)-2OH(10S,17)/22:0); PC(22:6(4Z,7Z,11E,13Z,15E,19Z)-2OH(10S,17)/22:1(13Z)); PC(22:6(4Z,7Z,11E,13Z,15E,19Z)-2OH(10S,17)/22:2(13Z,16Z)); PC(22:6(4Z,7Z,11E,13Z,15E,19Z)-2OH(10S,17)/22:3(10Z,13Z,16Z)); PC(22:6(4Z,7Z,11E,13Z,15E,19Z)-2OH(10S,17)/22:4(7Z,10Z,13Z,16Z)); PC(22:6(4Z,7Z,11E,13Z,15E,19Z)-2OH(10S,17)/22:5(4Z,7Z,10Z,13Z,16Z)); PC(22:6(4Z,7Z,11E,13Z,15E,19Z)-2OH(10S,17)/22:5(7Z,10Z,13Z,16Z,19Z)); PC(22:6(4Z,7Z,11E,13Z,15E,19Z)-2OH(10S,17)/22:6(4Z,7Z,10Z,13Z,16Z,19Z)); PC(22:6(4Z,7Z,11E,13Z,15E,19Z)-2OH(10S,17)/24:0); PC(22:6(4Z,7Z,11E,13Z,15E,19Z)-2OH(10S,17)/24:1(15Z)); PC(22:6(4Z,7Z,11E,13Z,15E,19Z)-2OH(10S,17)/2:0); PC(22:6(4Z,7Z,11E,13Z,15E,19Z)-2OH(10S,17)/DiMe(11,3)); PC(22:6(4Z,7Z,11E,13Z,15E,19Z)-2OH(10S,17)/DiMe(11,5)); PC(22:6(4Z,7Z,11E,13Z,15E,19Z)-2OH(10S,17)/DiMe(13,5)); PC(22:6(4Z,7Z,11E,13Z,15E,19Z)-2OH(10S,17)/DiMe(9,3)); PC(22:6(4Z,7Z,11E,13Z,15E,19Z)-2OH(10S,17)/DiMe(9,5)); PC(22:6(4Z,7Z,11E,13Z,15E,19Z)-2OH(10S,17)/P-16:0); PC(22:6(4Z,7Z,11E,13Z,15E,19Z)-2OH(10S,17)/P-18:0); PC(22:6(4Z,7Z,11E,13Z,15E,19Z)-2OH(10S,17)/P-18:1(11Z)); PC(22:6(4Z,7Z,11E,13Z,15E,19Z)-2OH(10S,17)/P-18:1(9Z)); PC(22:6(4Z,8Z,10Z,13Z,16Z,19Z)-OH(7)/14:0); PC(22:6(4Z,8Z,10Z,13Z,16Z,19Z)-OH(7)/14:1(9Z)); PC(22:6(4Z,8Z,10Z,13Z,16Z,19Z)-OH(7)/15:0); PC(22:6(4Z,8Z,10Z,13Z,16Z,19Z)-OH(7)/16:0); PC(22:6(4Z,8Z,10Z,13Z,16Z,19Z)-OH(7)/16:1(9Z)); PC(22:6(4Z,8Z,10Z,13Z,16Z,19Z)-OH(7)/17:0); PC(22:6(4Z,8Z,10Z,13Z,16Z,19Z)-OH(7)/18:0); PC(22:6(4Z,8Z,10Z,13Z,16Z,19Z)-OH(7)/18:1(11Z)); PC(22:6(4Z,8Z,10Z,13Z,16Z,19Z)-OH(7)/18:1(9Z)); PC(22:6(4Z,8Z,10Z,13Z,16Z,19Z)-OH(7)/18:2(9Z,12Z)); PC(22:6(4Z,8Z,10Z,13Z,16Z,19Z)-OH(7)/18:3(6Z,9Z,12Z)); PC(22:6(4Z,8Z,10Z,13Z,16Z,19Z)-OH(7)/18:3(9Z,12Z,15Z)); PC(22:6(4Z,8Z,10Z,13Z,16Z,19Z)-OH(7)/18:4(6Z,9Z,12Z,15Z)); PC(22:6(4Z,8Z,10Z,13Z,16Z,19Z)-OH(7)/20:0); PC(22:6(4Z,8Z,10Z,13Z,16Z,19Z)-OH(7)/20:1(11Z)); PC(22:6(4Z,8Z,10Z,13Z,16Z,19Z)-OH(7)/20:2(11Z,14Z)); PC(22:6(4Z,8Z,10Z,13Z,16Z,19Z)-OH(7)/20:3(5Z,8Z,11Z)); PC(22:6(4Z,8Z,10Z,13Z,16Z,19Z)-OH(7)/20:3(8Z,11Z,14Z)); PC(22:6(4Z,8Z,10Z,13Z,16Z,19Z)-OH(7)/20:4(5Z,8Z,11Z,14Z)); PC(22:6(4Z,8Z,10Z,13Z,16Z,19Z)-OH(7)/20:4(8Z,11Z,14Z,17Z)); PC(22:6(4Z,8Z,10Z,13Z,16Z,19Z)-OH(7)/20:5(5Z,8Z,11Z,14Z,17Z)); PC(22:6(4Z,8Z,10Z,13Z,16Z,19Z)-OH(7)/22:0); PC(22:6(4Z,8Z,10Z,13Z,16Z,19Z)-OH(7)/22:1(13Z)); PC(22:6(4Z,8Z,10Z,13Z,16Z,19Z)-OH(7)/22:2(13Z,16Z)); PC(22:6(4Z,8Z,10Z,13Z,16Z,19Z)-OH(7)/22:3(10Z,13Z,16Z)); PC(22:6(4Z,8Z,10Z,13Z,16Z,19Z)-OH(7)/22:4(7Z,10Z,13Z,16Z)); PC(22:6(4Z,8Z,10Z,13Z,16Z,19Z)-OH(7)/22:5(4Z,7Z,10Z,13Z,16Z)); PC(22:6(4Z,8Z,10Z,13Z,16Z,19Z)-OH(7)/22:5(7Z,10Z,13Z,16Z,19Z)); PC(22:6(4Z,8Z,10Z,13Z,16Z,19Z)-OH(7)/22:6(4Z,7Z,10Z,13Z,16Z,19Z)); PC(22:6(4Z,8Z,10Z,13Z,16Z,19Z)-OH(7)/24:0); PC(22:6(4Z,8Z,10Z,13Z,16Z,19Z)-OH(7)/24:1(15Z)); PC(22:6(4Z,8Z,10Z,13Z,16Z,19Z)-OH(7)/2:0); PC(22:6(4Z,8Z,10Z,13Z,16Z,19Z)-OH(7)/DiMe(11,3)); PC(22:6(4Z,8Z,10Z,13Z,16Z,19Z)-OH(7)/DiMe(11,5)); PC(22:6(4Z,8Z,10Z,13Z,16Z,19Z)-OH(7)/DiMe(13,5)); PC(22:6(4Z,8Z,10Z,13Z,16Z,19Z)-OH(7)/DiMe(9,3)); PC(22:6(4Z,8Z,10Z,13Z,16Z,19Z)-OH(7)/DiMe(9,5)); PC(22:6(4Z,8Z,10Z,13Z,16Z,19Z)-OH(7)/P-16:0); PC(22:6(4Z,8Z,10Z,13Z,16Z,19Z)-OH(7)/P-18:0); PC(22:6(4Z,8Z,10Z,13Z,16Z,19Z)-OH(7)/P-18:1(11Z)); PC(22:6(4Z,8Z,10Z,13Z,16Z,19Z)-OH(7)/P-18:1(9Z)); PC(22:6(5Z,7Z,10Z,13Z,16Z,19Z)-OH(4)/14:0); PC(22:6(5Z,7Z,10Z,13Z,16Z,19Z)-OH(4)/14:1(9Z)); PC(22:6(5Z,7Z,10Z,13Z,16Z,19Z)-OH(4)/15:0); PC(22:6(5Z,7Z,10Z,13Z,16Z,19Z)-OH(4)/16:0); PC(22:6(5Z,7Z,10Z,13Z,16Z,19Z)-OH(4)/16:1(9Z)); PC(22:6(5Z,7Z,10Z,13Z,16Z,19Z)-OH(4)/17:0); PC(22:6(5Z,7Z,10Z,13Z,16Z,19Z)-OH(4)/18:0); PC(22:6(5Z,7Z,10Z,13Z,16Z,19Z)-OH(4)/18:1(11Z)); PC(22:6(5Z,7Z,10Z,13Z,16Z,19Z)-OH(4)/18:1(9Z)); PC(22:6(5Z,7Z,10Z,13Z,16Z,19Z)-OH(4)/18:2(9Z,12Z)); PC(22:6(5Z,7Z,10Z,13Z,16Z,19Z)-OH(4)/18:3(6Z,9Z,12Z)); PC(22:6(5Z,7Z,10Z,13Z,16Z,19Z)-OH(4)/18:3(9Z,12Z,15Z)); PC(22:6(5Z,7Z,10Z,13Z,16Z,19Z)-OH(4)/18:4(6Z,9Z,12Z,15Z)); PC(22:6(5Z,7Z,10Z,13Z,16Z,19Z)-OH(4)/20:0); PC(22:6(5Z,7Z,10Z,13Z,16Z,19Z)-OH(4)/20:1(11Z)); PC(22:6(5Z,7Z,10Z,13Z,16Z,19Z)-OH(4)/20:2(11Z,14Z)); PC(22:6(5Z,7Z,10Z,13Z,16Z,19Z)-OH(4)/20:3(5Z,8Z,11Z)); PC(22:6(5Z,7Z,10Z,13Z,16Z,19Z)-OH(4)/20:3(8Z,11Z,14Z)); PC(22:6(5Z,7Z,10Z,13Z,16Z,19Z)-OH(4)/20:4(5Z,8Z,11Z,14Z)); PC(22:6(5Z,7Z,10Z,13Z,16Z,19Z)-OH(4)/20:4(8Z,11Z,14Z,17Z)); PC(22:6(5Z,7Z,10Z,13Z,16Z,19Z)-OH(4)/20:5(5Z,8Z,11Z,14Z,17Z)); PC(22:6(5Z,7Z,10Z,13Z,16Z,19Z)-OH(4)/22:0); PC(22:6(5Z,7Z,10Z,13Z,16Z,19Z)-OH(4)/22:1(13Z)); PC(22:6(5Z,7Z,10Z,13Z,16Z,19Z)-OH(4)/22:2(13Z,16Z)); PC(22:6(5Z,7Z,10Z,13Z,16Z,19Z)-OH(4)/22:3(10Z,13Z,16Z)); PC(22:6(5Z,7Z,10Z,13Z,16Z,19Z)-OH(4)/22:4(7Z,10Z,13Z,16Z)); PC(22:6(5Z,7Z,10Z,13Z,16Z,19Z)-OH(4)/22:5(4Z,7Z,10Z,13Z,16Z)); PC(22:6(5Z,7Z,10Z,13Z,16Z,19Z)-OH(4)/22:5(7Z,10Z,13Z,16Z,19Z)); PC(22:6(5Z,7Z,10Z,13Z,16Z,19Z)-OH(4)/22:6(4Z,7Z,10Z,13Z,16Z,19Z)); PC(22:6(5Z,7Z,10Z,13Z,16Z,19Z)-OH(4)/24:0); PC(22:6(5Z,7Z,10Z,13Z,16Z,19Z)-OH(4)/24:1(15Z)); PC(22:6(5Z,7Z,10Z,13Z,16Z,19Z)-OH(4)/2:0); PC(22:6(5Z,7Z,10Z,13Z,16Z,19Z)-OH(4)/DiMe(11,3)); PC(22:6(5Z,7Z,10Z,13Z,16Z,19Z)-OH(4)/DiMe(11,5)); PC(22:6(5Z,7Z,10Z,13Z,16Z,19Z)-OH(4)/DiMe(13,5)); PC(22:6(5Z,7Z,10Z,13Z,16Z,19Z)-OH(4)/DiMe(9,3)); PC(22:6(5Z,7Z,10Z,13Z,16Z,19Z)-OH(4)/DiMe(9,5)); PC(22:6(5Z,7Z,10Z,13Z,16Z,19Z)-OH(4)/P-16:0); PC(22:6(5Z,7Z,10Z,13Z,16Z,19Z)-OH(4)/P-18:0); PC(22:6(5Z,7Z,10Z,13Z,16Z,19Z)-OH(4)/P-18:1(11Z)); PC(22:6(5Z,7Z,10Z,13Z,16Z,19Z)-OH(4)/P-18:1(9Z)); PC(22:6(5Z,8E,10Z,13Z,15E,19Z)-2OH(7S, 17S)/14:0); PC(22:6(5Z,8E,10Z,13Z,15E,19Z)-2OH(7S, 17S)/14:1(9Z)); PC(22:6(5Z,8E,10Z,13Z,15E,19Z)-2OH(7S, 17S)/15:0); PC(22:6(5Z,8E,10Z,13Z,15E,19Z)-2OH(7S, 17S)/16:0); PC(22:6(5Z,8E,10Z,13Z,15E,19Z)-2OH(7S, 17S)/16:1(9Z)); PC(22:6(5Z,8E,10Z,13Z,15E,19Z)-2OH(7S, 17S)/17:0); PC(22:6(5Z,8E,10Z,13Z,15E,19Z)-2OH(7S, 17S)/18:0); PC(22:6(5Z,8E,10Z,13Z,15E,19Z)-2OH(7S, 17S)/18:1(11Z)); PC(22:6(5Z,8E,10Z,13Z,15E,19Z)-2OH(7S, 17S)/18:1(9Z)); PC(22:6(5Z,8E,10Z,13Z,15E,19Z)-2OH(7S, 17S)/18:2(9Z,12Z)); PC(22:6(5Z,8E,10Z,13Z,15E,19Z)-2OH(7S, 17S)/18:3(6Z,9Z,12Z)); PC(22:6(5Z,8E,10Z,13Z,15E,19Z)-2OH(7S, 17S)/18:3(9Z,12Z,15Z)); PC(22:6(5Z,8E,10Z,13Z,15E,19Z)-2OH(7S, 17S)/18:4(6Z,9Z,12Z,15Z)); PC(22:6(5Z,8E,10Z,13Z,15E,19Z)-2OH(7S, 17S)/20:0); PC(22:6(5Z,8E,10Z,13Z,15E,19Z)-2OH(7S, 17S)/20:1(11Z)); PC(22:6(5Z,8E,10Z,13Z,15E,19Z)-2OH(7S, 17S)/20:2(11Z,14Z)); PC(22:6(5Z,8E,10Z,13Z,15E,19Z)-2OH(7S, 17S)/20:3(5Z,8Z,11Z)); PC(22:6(5Z,8E,10Z,13Z,15E,19Z)-2OH(7S, 17S)/20:3(8Z,11Z,14Z)); PC(22:6(5Z,8E,10Z,13Z,15E,19Z)-2OH(7S, 17S)/20:4(5Z,8Z,11Z,14Z)); PC(22:6(5Z,8E,10Z,13Z,15E,19Z)-2OH(7S, 17S)/20:4(8Z,11Z,14Z,17Z)); PC(22:6(5Z,8E,10Z,13Z,15E,19Z)-2OH(7S, 17S)/20:5(5Z,8Z,11Z,14Z,17Z)); PC(22:6(5Z,8E,10Z,13Z,15E,19Z)-2OH(7S, 17S)/22:0); PC(22:6(5Z,8E,10Z,13Z,15E,19Z)-2OH(7S, 17S)/22:1(13Z)); PC(22:6(5Z,8E,10Z,13Z,15E,19Z)-2OH(7S, 17S)/22:2(13Z,16Z)); PC(22:6(5Z,8E,10Z,13Z,15E,19Z)-2OH(7S, 17S)/22:3(10Z,13Z,16Z)); PC(22:6(5Z,8E,10Z,13Z,15E,19Z)-2OH(7S, 17S)/22:4(7Z,10Z,13Z,16Z)); PC(22:6(5Z,8E,10Z,13Z,15E,19Z)-2OH(7S, 17S)/22:5(4Z,7Z,10Z,13Z,16Z)); PC(22:6(5Z,8E,10Z,13Z,15E,19Z)-2OH(7S, 17S)/22:5(7Z,10Z,13Z,16Z,19Z)); PC(22:6(5Z,8E,10Z,13Z,15E,19Z)-2OH(7S, 17S)/22:6(4Z,7Z,10Z,13Z,16Z,19Z)); PC(22:6(5Z,8E,10Z,13Z,15E,19Z)-2OH(7S, 17S)/24:0); PC(22:6(5Z,8E,10Z,13Z,15E,19Z)-2OH(7S, 17S)/24:1(15Z)); PC(22:6(5Z,8E,10Z,13Z,15E,19Z)-2OH(7S, 17S)/2:0); PC(22:6(5Z,8E,10Z,13Z,15E,19Z)-2OH(7S, 17S)/DiMe(11,3)); PC(22:6(5Z,8E,10Z,13Z,15E,19Z)-2OH(7S, 17S)/DiMe(11,5)); PC(22:6(5Z,8E,10Z,13Z,15E,19Z)-2OH(7S, 17S)/DiMe(13,5)); PC(22:6(5Z,8E,10Z,13Z,15E,19Z)-2OH(7S, 17S)/DiMe(9,3)); PC(22:6(5Z,8E,10Z,13Z,15E,19Z)-2OH(7S, 17S)/DiMe(9,5)); PC(22:6(5Z,8E,10Z,13Z,15E,19Z)-2OH(7S, 17S)/P-16:0); PC(22:6(5Z,8E,10Z,13Z,15E,19Z)-2OH(7S, 17S)/P-18:0); PC(22:6(5Z,8E,10Z,13Z,15E,19Z)-2OH(7S, 17S)/P-18:1(11Z)); PC(22:6(5Z,8E,10Z,13Z,15E,19Z)-2OH(7S, 17S)/P-18:1(9Z)); PC(24:0/18:1(12Z)-2OH(9,10)); PC(24:0/18:1(12Z)-O(9S,10R)); PC(24:0/18:1(9Z)-O(12,13)); PC(24:0/18:2(10E,12Z)+=O(9)); PC(24:0/18:2(9Z,11E)+=O(13)); PC(24:0/18:3(10,12,15)-OH(9)); PC(24:0/18:3(9,11,15)-OH(13)); PC(24:0/20:3(5Z,11Z,14Z)-O(8,9)); PC(24:0/20:3(5Z,8Z,11Z)-O(14R,15S)); PC(24:0/20:3(5Z,8Z,14Z)-O(11S,12R)); PC(24:0/20:3(6,8,11)-OH(5)); PC(24:0/20:3(8Z,11Z,14Z)-2OH(5,6)); PC(24:0/20:3(8Z,11Z,14Z)-O(5,6)); PC(24:0/20:4(5E,8Z,12Z,14Z)-OH(11R)); PC(24:0/20:4(5Z,7E,11Z,14Z)-OH(9)); PC(24:0/20:4(5Z,8Z,10E,14Z)-OH(12S)); PC(24:0/20:4(5Z,8Z,11Z,13E)+=O(15)); PC(24:0/20:4(5Z,8Z,11Z,13E)-OH(15S)); PC(24:0/20:4(5Z,8Z,11Z,14Z)-OH(16R)); PC(24:0/20:4(5Z,8Z,11Z,14Z)-OH(17)); PC(24:0/20:4(5Z,8Z,11Z,14Z)-OH(18R)); PC(24:0/20:4(5Z,8Z,11Z,14Z)-OH(19S)); PC(24:0/20:4(5Z,8Z,11Z,14Z)-OH(20)); PC(24:0/20:4(6E,8Z,11Z,13E)-2OH(5S,15S)); PC(24:0/20:4(6E,8Z,11Z,14Z)+=O(5)); PC(24:0/20:4(6E,8Z,11Z,14Z)-OH(5S)); PC(24:0/20:4(6Z,8E,10E,14Z)-2OH(5S,12R)); PC(24:0/20:4(7E,9E,11Z,13E)-3OH(5S,6R,15S)); PC(24:0/20:4(8Z,11Z,14Z,17Z)-2OH(5S,6R)); PC(24:0/20:5(5Z,8Z,10E,14Z,17Z)-OH(12)); PC(24:0/20:5(5Z,8Z,11Z,14Z,16E)-OH(18)); PC(24:0/20:5(5Z,8Z,11Z,14Z,16E)-OH(18R)); PC(24:0/20:5(6E,8Z,11Z,14Z,17Z)-OH(5)); PC(24:0/20:5(7Z,9Z,11E,13E,17Z)-3OH(5,6,15)); PC(24:0/22:5(4Z,7Z,10Z,13Z,19Z)-O(16,17)); PC(24:0/22:6(4Z,7Z,10Z,12E,16Z,19Z)-OH(14)); PC(24:0/22:6(4Z,7Z,10Z,13E,15E,19Z)-OH(17)); PC(24:0/22:6(4Z,7Z,11E,13Z,15E,19Z)-2OH(10S,17)); PC(24:0/22:6(4Z,8Z,10Z,13Z,16Z,19Z)-OH(7)); PC(24:0/22:6(5Z,7Z,10Z,13Z,16Z,19Z)-OH(4)); PC(24:0/22:6(5Z,8E,10Z,13Z,15E,19Z)-2OH(7S, 17S)); PC(24:0/5-iso PGF2VI); PC(24:0/6 keto-PGF1alpha); PC(24:0/LTE4); PC(24:0/PGD1); PC(24:0/PGD2); PC(24:0/PGE1); PC(24:0/PGE2); PC(24:0/PGF1alpha); PC(24:0/PGF2alpha); PC(24:0/PGJ2); PC(24:0/TXB2); PC(24:1(15Z)/18:1(12Z)-2OH(9,10)); PC(24:1(15Z)/18:1(12Z)-O(9S,10R)); PC(24:1(15Z)/18:1(9Z)-O(12,13)); PC(24:1(15Z)/18:2(10E,12Z)+=O(9)); PC(24:1(15Z)/18:2(9Z,11E)+=O(13)); PC(24:1(15Z)/18:3(10,12,15)-OH(9)); PC(24:1(15Z)/18:3(9,11,15)-OH(13)); PC(24:1(15Z)/20:3(5Z,11Z,14Z)-O(8,9)); PC(24:1(15Z)/20:3(5Z,8Z,11Z)-O(14R,15S)); PC(24:1(15Z)/20:3(5Z,8Z,14Z)-O(11S,12R)); PC(24:1(15Z)/20:3(6,8,11)-OH(5)); PC(24:1(15Z)/20:3(8Z,11Z,14Z)-2OH(5,6)); PC(24:1(15Z)/20:3(8Z,11Z,14Z)-O(5,6)); PC(24:1(15Z)/20:4(5E,8Z,12Z,14Z)-OH(11R)); PC(24:1(15Z)/20:4(5Z,7E,11Z,14Z)-OH(9)); PC(24:1(15Z)/20:4(5Z,8Z,10E,14Z)-OH(12S)); PC(24:1(15Z)/20:4(5Z,8Z,11Z,13E)+=O(15)); PC(24:1(15Z)/20:4(5Z,8Z,11Z,13E)-OH(15S)); PC(24:1(15Z)/20:4(5Z,8Z,11Z,14Z)-OH(16R)); PC(24:1(15Z)/20:4(5Z,8Z,11Z,14Z)-OH(17)); PC(24:1(15Z)/20:4(5Z,8Z,11Z,14Z)-OH(18R)); PC(24:1(15Z)/20:4(5Z,8Z,11Z,14Z)-OH(19S)); PC(24:1(15Z)/20:4(5Z,8Z,11Z,14Z)-OH(20)); PC(24:1(15Z)/20:4(6E,8Z,11Z,13E)-2OH(5S,15S)); PC(24:1(15Z)/20:4(6E,8Z,11Z,14Z)+=O(5)); PC(24:1(15Z)/20:4(6E,8Z,11Z,14Z)-OH(5S)); PC(24:1(15Z)/20:4(6Z,8E,10E,14Z)-2OH(5S,12R)); PC(24:1(15Z)/20:4(7E,9E,11Z,13E)-3OH(5S,6R,15S)); PC(24:1(15Z)/20:4(8Z,11Z,14Z,17Z)-2OH(5S,6R)); PC(24:1(15Z)/20:5(5Z,8Z,10E,14Z,17Z)-OH(12)); PC(24:1(15Z)/20:5(5Z,8Z,11Z,14Z,16E)-OH(18)); PC(24:1(15Z)/20:5(5Z,8Z,11Z,14Z,16E)-OH(18R)); PC(24:1(15Z)/20:5(6E,8Z,11Z,14Z,17Z)-OH(5)); PC(24:1(15Z)/20:5(7Z,9Z,11E,13E,17Z)-3OH(5,6,15)); PC(24:1(15Z)/22:5(4Z,7Z,10Z,13Z,19Z)-O(16,17)); PC(24:1(15Z)/22:6(4Z,7Z,10Z,12E,16Z,19Z)-OH(14)); PC(24:1(15Z)/22:6(4Z,7Z,10Z,13E,15E,19Z)-OH(17)); PC(24:1(15Z)/22:6(4Z,7Z,11E,13Z,15E,19Z)-2OH(10S,17)); PC(24:1(15Z)/22:6(4Z,8Z,10Z,13Z,16Z,19Z)-OH(7)); PC(24:1(15Z)/22:6(5Z,7Z,10Z,13Z,16Z,19Z)-OH(4)); PC(24:1(15Z)/22:6(5Z,8E,10Z,13Z,15E,19Z)-2OH(7S, 17S)); PC(24:1(15Z)/5-iso PGF2VI); PC(24:1(15Z)/6 keto-PGF1alpha); PC(24:1(15Z)/LTE4); PC(24:1(15Z)/PGD1); PC(24:1(15Z)/PGD2); PC(24:1(15Z)/PGE1); PC(24:1(15Z)/PGE2); PC(24:1(15Z)/PGF1alpha); PC(24:1(15Z)/PGF2alpha); PC(24:1(15Z)/PGJ2); PC(24:1(15Z)/TXB2); PC(2:0/18:1(12Z)-2OH(9,10)); PC(2:0/18:1(12Z)-O(9S,10R)); PC(2:0/18:1(9Z)-O(12,13)); PC(2:0/18:2(10E,12Z)+=O(9)); PC(2:0/18:2(9Z,11E)+=O(13)); PC(2:0/18:3(10,12,15)-OH(9)); PC(2:0/18:3(9,11,15)-OH(13)); PC(2:0/20:3(5Z,11Z,14Z)-O(8,9)); PC(2:0/20:3(5Z,8Z,11Z)-O(14R,15S)); PC(2:0/20:3(5Z,8Z,14Z)-O(11S,12R)); PC(2:0/20:3(6,8,11)-OH(5)); PC(2:0/20:3(8Z,11Z,14Z)-2OH(5,6)); PC(2:0/20:3(8Z,11Z,14Z)-O(5,6)); PC(2:0/20:4(5E,8Z,12Z,14Z)-OH(11R)); PC(2:0/20:4(5Z,7E,11Z,14Z)-OH(9)); PC(2:0/20:4(5Z,8Z,10E,14Z)-OH(12S)); PC(2:0/20:4(5Z,8Z,11Z,13E)+=O(15)); PC(2:0/20:4(5Z,8Z,11Z,13E)-OH(15S)); PC(2:0/20:4(5Z,8Z,11Z,14Z)-OH(16R)); PC(2:0/20:4(5Z,8Z,11Z,14Z)-OH(17)); PC(2:0/20:4(5Z,8Z,11Z,14Z)-OH(18R)); PC(2:0/20:4(5Z,8Z,11Z,14Z)-OH(19S)); PC(2:0/20:4(5Z,8Z,11Z,14Z)-OH(20)); PC(2:0/20:4(6E,8Z,11Z,13E)-2OH(5S,15S)); PC(2:0/20:4(6E,8Z,11Z,14Z)+=O(5)); PC(2:0/20:4(6E,8Z,11Z,14Z)-OH(5S)); PC(2:0/20:4(6Z,8E,10E,14Z)-2OH(5S,12R)); PC(2:0/20:4(7E,9E,11Z,13E)-3OH(5S,6R,15S)); PC(2:0/20:4(8Z,11Z,14Z,17Z)-2OH(5S,6R)); PC(2:0/20:5(5Z,8Z,10E,14Z,17Z)-OH(12)); PC(2:0/20:5(5Z,8Z,11Z,14Z,16E)-OH(18)); PC(2:0/20:5(5Z,8Z,11Z,14Z,16E)-OH(18R)); PC(2:0/20:5(6E,8Z,11Z,14Z,17Z)-OH(5)); PC(2:0/20:5(7Z,9Z,11E,13E,17Z)-3OH(5,6,15)); PC(2:0/22:5(4Z,7Z,10Z,13Z,19Z)-O(16,17)); PC(2:0/22:6(4Z,7Z,10Z,12E,16Z,19Z)-OH(14)); PC(2:0/22:6(4Z,7Z,10Z,13E,15E,19Z)-OH(17)); PC(2:0/22:6(4Z,7Z,11E,13Z,15E,19Z)-2OH(10S,17)); PC(2:0/22:6(4Z,8Z,10Z,13Z,16Z,19Z)-OH(7)); PC(2:0/22:6(5Z,7Z,10Z,13Z,16Z,19Z)-OH(4)); PC(2:0/22:6(5Z,8E,10Z,13Z,15E,19Z)-2OH(7S, 17S)); PC(2:0/5-iso PGF2VI); PC(2:0/6 keto-PGF1alpha); PC(2:0/LTE4); PC(2:0/PGD1); PC(2:0/PGD2); PC(2:0/PGE1); PC(2:0/PGE2); PC(2:0/PGF1alpha); PC(2:0/PGF2alpha); PC(2:0/PGJ2); PC(2:0/TXB2); PC(5-iso PGF2VI/14:0); PC(5-iso PGF2VI/14:1(9Z)); PC(5-iso PGF2VI/15:0); PC(5-iso PGF2VI/16:0); PC(5-iso PGF2VI/16:1(9Z)); PC(5-iso PGF2VI/17:0); PC(5-iso PGF2VI/18:0); PC(5-iso PGF2VI/18:1(11Z)); PC(5-iso PGF2VI/18:1(9Z)); PC(5-iso PGF2VI/18:2(9Z,12Z)); PC(5-iso PGF2VI/18:3(6Z,9Z,12Z)); PC(5-iso PGF2VI/18:3(9Z,12Z,15Z)); PC(5-iso PGF2VI/18:4(6Z,9Z,12Z,15Z)); PC(5-iso PGF2VI/20:0); PC(5-iso PGF2VI/20:1(11Z)); PC(5-iso PGF2VI/20:2(11Z,14Z)); PC(5-iso PGF2VI/20:3(5Z,8Z,11Z)); PC(5-iso PGF2VI/20:3(8Z,11Z,14Z)); PC(5-iso PGF2VI/20:4(5Z,8Z,11Z,14Z)); PC(5-iso PGF2VI/20:4(8Z,11Z,14Z,17Z)); PC(5-iso PGF2VI/20:5(5Z,8Z,11Z,14Z,17Z)); PC(5-iso PGF2VI/22:0); PC(5-iso PGF2VI/22:1(13Z)); PC(5-iso PGF2VI/22:2(13Z,16Z)); PC(5-iso PGF2VI/22:3(10Z,13Z,16Z)); PC(5-iso PGF2VI/22:4(7Z,10Z,13Z,16Z)); PC(5-iso PGF2VI/22:5(4Z,7Z,10Z,13Z,16Z)); PC(5-iso PGF2VI/22:5(7Z,10Z,13Z,16Z,19Z)); PC(5-iso PGF2VI/22:6(4Z,7Z,10Z,13Z,16Z,19Z)); PC(5-iso PGF2VI/24:0); PC(5-iso PGF2VI/24:1(15Z)); PC(5-iso PGF2VI/2:0); PC(5-iso PGF2VI/DiMe(11,3)); PC(5-iso PGF2VI/DiMe(11,5)); PC(5-iso PGF2VI/DiMe(13,5)); PC(5-iso PGF2VI/DiMe(9,3)); PC(5-iso PGF2VI/DiMe(9,5)); PC(5-iso PGF2VI/P-16:0); PC(5-iso PGF2VI/P-18:0); PC(5-iso PGF2VI/P-18:1(11Z)); PC(5-iso PGF2VI/P-18:1(9Z)); PC(6 keto-PGF1alpha/14:0); PC(6 keto-PGF1alpha/14:1(9Z)); PC(6 keto-PGF1alpha/15:0); PC(6 keto-PGF1alpha/16:0); PC(6 keto-PGF1alpha/16:1(9Z)); PC(6 keto-PGF1alpha/17:0); PC(6 keto-PGF1alpha/18:0); PC(6 keto-PGF1alpha/18:1(11Z)); PC(6 keto-PGF1alpha/18:1(9Z)); PC(6 keto-PGF1alpha/18:2(9Z,12Z)); PC(6 keto-PGF1alpha/18:3(6Z,9Z,12Z)); PC(6 keto-PGF1alpha/18:3(9Z,12Z,15Z)); PC(6 keto-PGF1alpha/18:4(6Z,9Z,12Z,15Z)); PC(6 keto-PGF1alpha/20:0); PC(6 keto-PGF1alpha/20:1(11Z)); PC(6 keto-PGF1alpha/20:2(11Z,14Z)); PC(6 keto-PGF1alpha/20:3(5Z,8Z,11Z)); PC(6 keto-PGF1alpha/20:3(8Z,11Z,14Z)); PC(6 keto-PGF1alpha/20:4(5Z,8Z,11Z,14Z)); PC(6 keto-PGF1alpha/20:4(8Z,11Z,14Z,17Z)); PC(6 keto-PGF1alpha/20:5(5Z,8Z,11Z,14Z,17Z)); PC(6 keto-PGF1alpha/22:0); PC(6 keto-PGF1alpha/22:1(13Z)); PC(6 keto-PGF1alpha/22:2(13Z,16Z)); PC(6 keto-PGF1alpha/22:3(10Z,13Z,16Z)); PC(6 keto-PGF1alpha/22:4(7Z,10Z,13Z,16Z)); PC(6 keto-PGF1alpha/22:5(4Z,7Z,10Z,13Z,16Z)); PC(6 keto-PGF1alpha/22:5(7Z,10Z,13Z,16Z,19Z)); PC(6 keto-PGF1alpha/22:6(4Z,7Z,10Z,13Z,16Z,19Z)); PC(6 keto-PGF1alpha/24:0); PC(6 keto-PGF1alpha/24:1(15Z)); PC(6 keto-PGF1alpha/2:0); PC(6 keto-PGF1alpha/DiMe(11,3)); PC(6 keto-PGF1alpha/DiMe(11,5)); PC(6 keto-PGF1alpha/DiMe(13,5)); PC(6 keto-PGF1alpha/DiMe(9,3)); PC(6 keto-PGF1alpha/DiMe(9,5)); PC(6 keto-PGF1alpha/P-16:0); PC(6 keto-PGF1alpha/P-18:0); PC(6 keto-PGF1alpha/P-18:1(11Z)); PC(6 keto-PGF1alpha/P-18:1(9Z)); PC(6:2(3E,5E)/14:2(11E,13E)); PC(DiMe(11,3)/18:1(12Z)-2OH(9,10)); PC(DiMe(11,3)/18:1(12Z)-O(9S,10R)); PC(DiMe(11,3)/18:1(9Z)-O(12,13)); PC(DiMe(11,3)/18:2(10E,12Z)+=O(9)); PC(DiMe(11,3)/18:2(9Z,11E)+=O(13)); PC(DiMe(11,3)/18:3(10,12,15)-OH(9)); PC(DiMe(11,3)/18:3(9,11,15)-OH(13)); PC(DiMe(11,3)/20:3(5Z,11Z,14Z)-O(8,9)); PC(DiMe(11,3)/20:3(5Z,8Z,11Z)-O(14R,15S)); PC(DiMe(11,3)/20:3(5Z,8Z,14Z)-O(11S,12R)); PC(DiMe(11,3)/20:3(6,8,11)-OH(5)); PC(DiMe(11,3)/20:3(8Z,11Z,14Z)-2OH(5,6)); PC(DiMe(11,3)/20:3(8Z,11Z,14Z)-O(5,6)); PC(DiMe(11,3)/20:4(5E,8Z,12Z,14Z)-OH(11R)); PC(DiMe(11,3)/20:4(5Z,7E,11Z,14Z)-OH(9)); PC(DiMe(11,3)/20:4(5Z,8Z,10E,14Z)-OH(12S)); PC(DiMe(11,3)/20:4(5Z,8Z,11Z,13E)+=O(15)); PC(DiMe(11,3)/20:4(5Z,8Z,11Z,13E)-OH(15S)); PC(DiMe(11,3)/20:4(5Z,8Z,11Z,14Z)-OH(16R)); PC(DiMe(11,3)/20:4(5Z,8Z,11Z,14Z)-OH(17)); PC(DiMe(11,3)/20:4(5Z,8Z,11Z,14Z)-OH(18R)); PC(DiMe(11,3)/20:4(5Z,8Z,11Z,14Z)-OH(19S)); PC(DiMe(11,3)/20:4(5Z,8Z,11Z,14Z)-OH(20)); PC(DiMe(11,3)/20:4(6E,8Z,11Z,13E)-2OH(5S,15S)); PC(DiMe(11,3)/20:4(6E,8Z,11Z,14Z)+=O(5)); PC(DiMe(11,3)/20:4(6E,8Z,11Z,14Z)-OH(5S)); PC(DiMe(11,3)/20:4(6Z,8E,10E,14Z)-2OH(5S,12R)); PC(DiMe(11,3)/20:4(7E,9E,11Z,13E)-3OH(5S,6R,15S)); PC(DiMe(11,3)/20:4(8Z,11Z,14Z,17Z)-2OH(5S,6R)); PC(DiMe(11,3)/20:5(5Z,8Z,10E,14Z,17Z)-OH(12)); PC(DiMe(11,3)/20:5(5Z,8Z,11Z,14Z,16E)-OH(18)); PC(DiMe(11,3)/20:5(5Z,8Z,11Z,14Z,16E)-OH(18R)); PC(DiMe(11,3)/20:5(6E,8Z,11Z,14Z,17Z)-OH(5)); PC(DiMe(11,3)/20:5(7Z,9Z,11E,13E,17Z)-3OH(5,6,15)); PC(DiMe(11,3)/22:5(4Z,7Z,10Z,13Z,19Z)-O(16,17)); PC(DiMe(11,3)/22:6(4Z,7Z,10Z,12E,16Z,19Z)-OH(14)); PC(DiMe(11,3)/22:6(4Z,7Z,10Z,13E,15E,19Z)-OH(17)); PC(DiMe(11,3)/22:6(4Z,7Z,11E,13Z,15E,19Z)-2OH(10S,17)); PC(DiMe(11,3)/22:6(4Z,8Z,10Z,13Z,16Z,19Z)-OH(7)); PC(DiMe(11,3)/22:6(5Z,7Z,10Z,13Z,16Z,19Z)-OH(4)); PC(DiMe(11,3)/22:6(5Z,8E,10Z,13Z,15E,19Z)-2OH(7S, 17S)); PC(DiMe(11,3)/5-iso PGF2VI); PC(DiMe(11,3)/6 keto-PGF1alpha); PC(DiMe(11,3)/DiMe(11,3)); PC(DiMe(11,3)/DiMe(11,5)); PC(DiMe(11,3)/DiMe(13,5)); PC(DiMe(11,3)/DiMe(9,3)); PC(DiMe(11,3)/DiMe(9,5)); PC(DiMe(11,3)/LTE4); PC(DiMe(11,3)/MonoMe(11,3)); PC(DiMe(11,3)/MonoMe(11,5)); PC(DiMe(11,3)/MonoMe(13,5)); PC(DiMe(11,3)/MonoMe(9,5)); PC(DiMe(11,3)/PGD1); PC(DiMe(11,3)/PGD2); PC(DiMe(11,3)/PGE1); PC(DiMe(11,3)/PGE2); PC(DiMe(11,3)/PGF1alpha); PC(DiMe(11,3)/PGF2alpha); PC(DiMe(11,3)/PGJ2); PC(DiMe(11,3)/TXB2); PC(DiMe(11,5)/18:1(12Z)-2OH(9,10)); PC(DiMe(11,5)/18:1(12Z)-O(9S,10R)); PC(DiMe(11,5)/18:1(9Z)-O(12,13)); PC(DiMe(11,5)/18:2(10E,12Z)+=O(9)); PC(DiMe(11,5)/18:2(9Z,11E)+=O(13)); PC(DiMe(11,5)/18:3(10,12,15)-OH(9)); PC(DiMe(11,5)/18:3(9,11,15)-OH(13)); PC(DiMe(11,5)/20:3(5Z,11Z,14Z)-O(8,9)); PC(DiMe(11,5)/20:3(5Z,8Z,11Z)-O(14R,15S)); PC(DiMe(11,5)/20:3(5Z,8Z,14Z)-O(11S,12R)); PC(DiMe(11,5)/20:3(6,8,11)-OH(5)); PC(DiMe(11,5)/20:3(8Z,11Z,14Z)-2OH(5,6)); PC(DiMe(11,5)/20:3(8Z,11Z,14Z)-O(5,6)); PC(DiMe(11,5)/20:4(5E,8Z,12Z,14Z)-OH(11R)); PC(DiMe(11,5)/20:4(5Z,7E,11Z,14Z)-OH(9)); PC(DiMe(11,5)/20:4(5Z,8Z,10E,14Z)-OH(12S)); PC(DiMe(11,5)/20:4(5Z,8Z,11Z,13E)+=O(15)); PC(DiMe(11,5)/20:4(5Z,8Z,11Z,13E)-OH(15S)); PC(DiMe(11,5)/20:4(5Z,8Z,11Z,14Z)-OH(16R)); PC(DiMe(11,5)/20:4(5Z,8Z,11Z,14Z)-OH(17)); PC(DiMe(11,5)/20:4(5Z,8Z,11Z,14Z)-OH(18R)); PC(DiMe(11,5)/20:4(5Z,8Z,11Z,14Z)-OH(19S)); PC(DiMe(11,5)/20:4(5Z,8Z,11Z,14Z)-OH(20)); PC(DiMe(11,5)/20:4(6E,8Z,11Z,13E)-2OH(5S,15S)); PC(DiMe(11,5)/20:4(6E,8Z,11Z,14Z)+=O(5)); PC(DiMe(11,5)/20:4(6E,8Z,11Z,14Z)-OH(5S)); PC(DiMe(11,5)/20:4(6Z,8E,10E,14Z)-2OH(5S,12R)); PC(DiMe(11,5)/20:4(7E,9E,11Z,13E)-3OH(5S,6R,15S)); PC(DiMe(11,5)/20:4(8Z,11Z,14Z,17Z)-2OH(5S,6R)); PC(DiMe(11,5)/20:5(5Z,8Z,10E,14Z,17Z)-OH(12)); PC(DiMe(11,5)/20:5(5Z,8Z,11Z,14Z,16E)-OH(18)); PC(DiMe(11,5)/20:5(5Z,8Z,11Z,14Z,16E)-OH(18R)); PC(DiMe(11,5)/20:5(6E,8Z,11Z,14Z,17Z)-OH(5)); PC(DiMe(11,5)/20:5(7Z,9Z,11E,13E,17Z)-3OH(5,6,15)); PC(DiMe(11,5)/22:5(4Z,7Z,10Z,13Z,19Z)-O(16,17)); PC(DiMe(11,5)/22:6(4Z,7Z,10Z,12E,16Z,19Z)-OH(14)); PC(DiMe(11,5)/22:6(4Z,7Z,10Z,13E,15E,19Z)-OH(17)); PC(DiMe(11,5)/22:6(4Z,7Z,11E,13Z,15E,19Z)-2OH(10S,17)); PC(DiMe(11,5)/22:6(4Z,8Z,10Z,13Z,16Z,19Z)-OH(7)); PC(DiMe(11,5)/22:6(5Z,7Z,10Z,13Z,16Z,19Z)-OH(4)); PC(DiMe(11,5)/22:6(5Z,8E,10Z,13Z,15E,19Z)-2OH(7S, 17S)); PC(DiMe(11,5)/5-iso PGF2VI); PC(DiMe(11,5)/6 keto-PGF1alpha); PC(DiMe(11,5)/DiMe(11,3)); PC(DiMe(11,5)/DiMe(11,5)); PC(DiMe(11,5)/DiMe(13,5)); PC(DiMe(11,5)/DiMe(9,3)); PC(DiMe(11,5)/DiMe(9,5)); PC(DiMe(11,5)/LTE4); PC(DiMe(11,5)/MonoMe(11,3)); PC(DiMe(11,5)/MonoMe(11,5)); PC(DiMe(11,5)/MonoMe(13,5)); PC(DiMe(11,5)/MonoMe(9,5)); PC(DiMe(11,5)/PGD1); PC(DiMe(11,5)/PGD2); PC(DiMe(11,5)/PGE1); PC(DiMe(11,5)/PGE2); PC(DiMe(11,5)/PGF1alpha); PC(DiMe(11,5)/PGF2alpha); PC(DiMe(11,5)/PGJ2); PC(DiMe(11,5)/TXB2); PC(DiMe(13,5)/18:1(12Z)-2OH(9,10)); PC(DiMe(13,5)/18:1(12Z)-O(9S,10R)); PC(DiMe(13,5)/18:1(9Z)-O(12,13)); PC(DiMe(13,5)/18:2(10E,12Z)+=O(9)); PC(DiMe(13,5)/18:2(9Z,11E)+=O(13)); PC(DiMe(13,5)/18:3(10,12,15)-OH(9)); PC(DiMe(13,5)/18:3(9,11,15)-OH(13)); PC(DiMe(13,5)/20:3(5Z,11Z,14Z)-O(8,9)); PC(DiMe(13,5)/20:3(5Z,8Z,11Z)-O(14R,15S)); PC(DiMe(13,5)/20:3(5Z,8Z,14Z)-O(11S,12R)); PC(DiMe(13,5)/20:3(6,8,11)-OH(5)); PC(DiMe(13,5)/20:3(8Z,11Z,14Z)-2OH(5,6)); PC(DiMe(13,5)/20:3(8Z,11Z,14Z)-O(5,6)); PC(DiMe(13,5)/20:4(5E,8Z,12Z,14Z)-OH(11R)); PC(DiMe(13,5)/20:4(5Z,7E,11Z,14Z)-OH(9)); PC(DiMe(13,5)/20:4(5Z,8Z,10E,14Z)-OH(12S)); PC(DiMe(13,5)/20:4(5Z,8Z,11Z,13E)+=O(15)); PC(DiMe(13,5)/20:4(5Z,8Z,11Z,13E)-OH(15S)); PC(DiMe(13,5)/20:4(5Z,8Z,11Z,14Z)-OH(16R)); PC(DiMe(13,5)/20:4(5Z,8Z,11Z,14Z)-OH(17)); PC(DiMe(13,5)/20:4(5Z,8Z,11Z,14Z)-OH(18R)); PC(DiMe(13,5)/20:4(5Z,8Z,11Z,14Z)-OH(19S)); PC(DiMe(13,5)/20:4(5Z,8Z,11Z,14Z)-OH(20)); PC(DiMe(13,5)/20:4(6E,8Z,11Z,13E)-2OH(5S,15S)); PC(DiMe(13,5)/20:4(6E,8Z,11Z,14Z)+=O(5))